Biosynthesis of amino acids - Enterococcus faecium Aus0004
KEGG pathway efc01230
Organism: Enterococcus faecium Aus0004 (Prokaryotes > Bacteria > Bacilli > Enterococcus)
Derived from the reference map by orthology, which does not show that the pathway is active here.
Class: Pathway map

This map presents a modular architecture of the biosynthesis pathways of twenty amino acids, which may be viewed as consisting of the core part and its extensions. The core part is the KEGG module for conversion of three-carbon compounds from glyceraldehyde-3P to pyruvate, together with the pathways around serine and glycine. This KEGG module is the most conserved one in the KEGG MODULE database and is found in almost all the completely sequenced genomes. The extensions are the pathways containing the reaction modules RM001, RM033, RM032, and RM002 for biosynthesis of branched-chain amino acids (left) and basic amino acids (bottom), and the pathways for biosynthesis of histidine and aromatic amino acids (top right). It is interesting to note that the so-called essential amino acids that cannot be synthesized in human and other organisms generally appear in these extensions. Furthermore, the bottom extension of basic amino acids appears to be most divergent containing multiple pathways for lysine biosynthesis and multiple gene sets for arginine biosynthesis.

[Glycolysis, core module involving three-carbon compounds (module M00002, complete in this genome)]
(1) Glycerone phosphate <=> D-Glyceraldehyde 3-phosphate. D-Glyceraldehyde 3-phosphate <=> Glycerone phosphate (R01015, EC 5.3.1.1). Catalysed by triosephosphate isomerase (TIM): tpiA (EFAU004_02074).
(2) D-Glyceraldehyde 3-phosphate <=> 3-Phospho-D-glyceroyl phosphate. D-Glyceraldehyde 3-phosphate + Orthophosphate + NAD+ <=> 3-Phospho-D-glyceroyl phosphate + NADH + H+ (R01061, EC 1.2.1.12). Catalysed by glyceraldehyde 3-phosphate dehydrogenase (phosphorylating): EFAU004_01020, EFAU004_02076.
(3) 3-Phospho-D-glyceroyl phosphate <=> 3-Phospho-D-glycerate. ATP + 3-Phospho-D-glycerate <=> ADP + 3-Phospho-D-glyceroyl phosphate (R01512, EC 2.7.2.3). Catalysed by phosphoglycerate kinase: pgk (EFAU004_02075).
(4) 3-Phospho-D-glycerate <=> 2-Phospho-D-glycerate. 2-Phospho-D-glycerate <=> 3-Phospho-D-glycerate (R01518, EC 5.4.2.11). Catalysed by 2,3-bisphosphoglycerate-dependent phosphoglycerate mutase: gpmA (EFAU004_00087), EFAU004_01564.
(5) 2-Phospho-D-glycerate <=> Phosphoenolpyruvate. 2-Phospho-D-glycerate <=> Phosphoenolpyruvate + H2O (R00658, EC 4.2.1.11). Catalysed by enolase 1/2/3: eno (EFAU004_02073).
(6) Phosphoenolpyruvate => Pyruvate. ATP + Pyruvate <=> ADP + Phosphoenolpyruvate (R00200, EC 2.7.1.40). Catalysed by pyruvate kinase: pyk (EFAU004_01291).

[Proline biosynthesis, glutamate => proline (module M00015, complete in this genome)]
(1) L-Glutamate => L-Glutamyl 5-phosphate. ATP + L-Glutamate <=> ADP + L-Glutamyl 5-phosphate (R00239, EC 2.7.2.11). Catalysed by glutamate 5-kinase: proB (EFAU004_02662).
(2) L-Glutamyl 5-phosphate => L-Glutamate 5-semialdehyde. L-Glutamate 5-semialdehyde + Orthophosphate + NADP+ <=> L-Glutamyl 5-phosphate + NADPH + H+ (R03313, EC 1.2.1.41). Catalysed by glutamate-5-semialdehyde dehydrogenase: proA (EFAU004_02663).
(3) L-Glutamate 5-semialdehyde => (S)-1-Pyrroline-5-carboxylate. L-Glutamate 5-semialdehyde <=> (S)-1-Pyrroline-5-carboxylate + H2O (R03314). Non-enzymatic.
(4) (S)-1-Pyrroline-5-carboxylate => L-Proline. L-Proline + NADP+ <=> (S)-1-Pyrroline-5-carboxylate + NADPH + H+ (R01251, EC 1.5.1.2). Catalysed by pyrroline-5-carboxylate reductase: EFAU004_02640.

[Cysteine biosynthesis, serine => cysteine (module M00021, complete in this genome)]
(1) L-Serine => O-Acetyl-L-serine. L-Serine + Acetyl-CoA <=> O-Acetyl-L-serine + CoA (R00586, EC 2.3.1.30). Catalysed by serine O-acetyltransferase: cysE (EFAU004_02656).
(2) O-Acetyl-L-serine + Hydrogen sulfide => L-Cysteine. O-Acetyl-L-serine + Hydrogen sulfide <=> L-Cysteine + Acetate (R00897, EC 2.5.1.47). Catalysed by cysteine synthase: cysM (EFAU004_00464), EFAU004_01006.

[Lysine biosynthesis, acetyl-DAP pathway, aspartate => lysine (module M00525, partly present)]
(1) L-Aspartate => 4-Phospho-L-aspartate. ATP + L-Aspartate <=> ADP + 4-Phospho-L-aspartate (R00480, EC 2.7.2.4). Catalysed by aspartate kinase: EFAU004_00472.
(2) 4-Phospho-L-aspartate => L-Aspartate 4-semialdehyde. L-Aspartate 4-semialdehyde + Orthophosphate + NADP+ <=> 4-Phospho-L-aspartate + NADPH + H+ (R02291, EC 1.2.1.11). Catalysed by aspartate-semialdehyde dehydrogenase: EFAU004_00471.
(3) L-Aspartate 4-semialdehyde => (2S,4S)-4-Hydroxy-2,3,4,5-tetrahydrodipicolinate. L-Aspartate 4-semialdehyde + Pyruvate <=> (2S,4S)-4-Hydroxy-2,3,4,5-tetrahydrodipicolinate + H2O (R10147, EC 4.3.3.7). Catalysed by 4-hydroxy-tetrahydrodipicolinate synthase: EFAU004_00468.
(4) (2S,4S)-4-Hydroxy-2,3,4,5-tetrahydrodipicolinate => 2,3,4,5-Tetrahydrodipicolinate. 2,3,4,5-Tetrahydrodipicolinate + NAD+ + H2O <=> (2S,4S)-4-Hydroxy-2,3,4,5-tetrahydrodipicolinate + NADH + H+ (R04198, EC 1.17.1.8). Catalysed by 4-hydroxy-tetrahydrodipicolinate reductase: dapB (EFAU004_00469). Alternatively: 2,3,4,5-Tetrahydrodipicolinate + NADP+ + H2O <=> (2S,4S)-4-Hydroxy-2,3,4,5-tetrahydrodipicolinate + NADPH + H+ (R04199, EC 1.17.1.8). Catalysed by 4-hydroxy-tetrahydrodipicolinate reductase: dapB.
(5) 2,3,4,5-Tetrahydrodipicolinate => N-Acetyl-L-2-amino-6-oxopimelate. 2,3,4,5-Tetrahydrodipicolinate + Acetyl-CoA + H2O <=> N-Acetyl-L-2-amino-6-oxopimelate + CoA (R04364, EC 2.3.1.89). Catalysed by tetrahydrodipicolinate N-acetyltransferase: dapD (EFAU004_00470).
(6) N-Acetyl-L-2-amino-6-oxopimelate => N6-Acetyl-LL-2,6-diaminoheptanedioate. N6-Acetyl-LL-2,6-diaminoheptanedioate + 2-Oxoglutarate <=> N-Acetyl-L-2-amino-6-oxopimelate + L-Glutamate (R04467, EC 2.6.1.-). Catalysed by aminotransferase: EFAU004_00474.
(7) N6-Acetyl-LL-2,6-diaminoheptanedioate => LL-2,6-Diaminoheptanedioate. Reaction R02733. No gene is listed for this step.
(8) LL-2,6-Diaminoheptanedioate <=> meso-2,6-Diaminoheptanedioate (R02735, EC 5.1.1.7). Catalysed by diaminopimelate epimerase: dapF (EFAU004_00467).
(9) meso-2,6-Diaminoheptanedioate => L-Lysine. meso-2,6-Diaminoheptanedioate <=> L-Lysine + CO2 (R00451, EC 4.1.1.20). Catalysed by diaminopimelate decarboxylase: EFAU004_00466.

[Shikimate pathway, phosphoenolpyruvate + erythrose-4P => chorismate (module M00022, partly present)]
(1) Phosphoenolpyruvate + D-Erythrose 4-phosphate => 2-Dehydro-3-deoxy-D-arabino-heptonate 7-phosphate. Phosphoenolpyruvate + D-Erythrose 4-phosphate + H2O <=> 2-Dehydro-3-deoxy-D-arabino-heptonate 7-phosphate + Orthophosphate (R01826, EC 2.5.1.54). Catalysed by 3-deoxy-7-phosphoheptulonate synthase: EFAU004_01582.
(2) 2-Dehydro-3-deoxy-D-arabino-heptonate 7-phosphate => 3-Dehydroquinate. 2-Dehydro-3-deoxy-D-arabino-heptonate 7-phosphate <=> 3-Dehydroquinate + Orthophosphate (R03083, EC 4.2.3.4). Catalysed by 3-dehydroquinate synthase: aroB (EFAU004_01581).
(3) 3-Dehydroquinate => 3-Dehydroshikimate. 3-Dehydroquinate <=> 3-Dehydroshikimate + H2O (R03084, EC 4.2.1.10). Catalysed by 3-dehydroquinate dehydratase I: aroD (EFAU004_01787).
(4) 3-Dehydroshikimate => Shikimate. Reaction R02413. No gene is listed for this step.
(5) Shikimate => Shikimate 3-phosphate. ATP + Shikimate <=> ADP + Shikimate 3-phosphate (R02412, EC 2.7.1.71). Catalysed by shikimate kinase: EFAU004_01577.
(6) Shikimate 3-phosphate => 5-O-(1-Carboxyvinyl)-3-phosphoshikimate. Phosphoenolpyruvate + Shikimate 3-phosphate <=> Orthophosphate + 5-O-(1-Carboxyvinyl)-3-phosphoshikimate (R03460, EC 2.5.1.19). Catalysed by 3-phosphoshikimate 1-carboxyvinyltransferase: aroA (EFAU004_01578).
(7) 5-O-(1-Carboxyvinyl)-3-phosphoshikimate => Chorismate. 5-O-(1-Carboxyvinyl)-3-phosphoshikimate <=> Chorismate + Orthophosphate (R01714, EC 4.2.3.5). Catalysed by chorismate synthase: aroC (EFAU004_01580).

[Pentose phosphate pathway, non-oxidative phase, fructose-6P => ribose-5P (module M00007, partly present)]
(1) D-Fructose 6-phosphate + D-Glyceraldehyde 3-phosphate <=> D-Erythrose 4-phosphate + D-Xylulose 5-phosphate (R01067, EC 2.2.1.1). Catalysed by transketolase: tkt (EFAU004_01009).
(2) D-Erythrose 4-phosphate + D-Fructose 6-phosphate <=> Sedoheptulose 7-phosphate + D-Glyceraldehyde 3-phosphate. Reaction R08575. No gene is listed for this step.
(3) Sedoheptulose 7-phosphate + D-Glyceraldehyde 3-phosphate <=> D-Ribose 5-phosphate + D-Xylulose 5-phosphate (R01641, EC 2.2.1.1). Catalysed by transketolase: tkt.
(4) D-Xylulose 5-phosphate <=> D-Ribulose 5-phosphate. D-Ribulose 5-phosphate <=> D-Xylulose 5-phosphate (R01529, EC 5.1.3.1). Catalysed by ribulose-phosphate 3-epimerase: EFAU004_02616.
(5) D-Ribulose 5-phosphate <=> D-Ribose 5-phosphate. D-Ribose 5-phosphate <=> D-Ribulose 5-phosphate (R01056, EC 5.3.1.6). Catalysed by ribose 5-phosphate isomerase A: rpiA (EFAU004_00089).

[Cysteine biosynthesis, methionine => cysteine (module M00609, partly present)]
(1) L-Methionine => S-Adenosyl-L-methionine. Orthophosphate + Diphosphate + S-Adenosyl-L-methionine <=> ATP + L-Methionine + H2O (R00177, EC 2.5.1.6). Catalysed by S-adenosylmethionine synthetase: EFAU004_01626, metK (EFAU004_02593).
(2) S-Adenosyl-L-methionine => S-Adenosyl-L-homocysteine. Reaction R10404. No gene is listed for this step.
(3) S-Adenosyl-L-homocysteine => S-Ribosyl-L-homocysteine. S-Adenosyl-L-homocysteine + H2O <=> S-Ribosyl-L-homocysteine + Adenine (R00194, EC 3.2.2.9). Catalysed by adenosylhomocysteine nucleosidase: EFAU004_00532.
(4) S-Ribosyl-L-homocysteine => L-Homocysteine. S-Ribosyl-L-homocysteine <=> (S)-4,5-Dihydroxypentane-2,3-dione + L-Homocysteine (R01291, EC 4.4.1.21). Catalysed by S-ribosylhomocysteine lyase: luxS (EFAU004_00462).
(5) L-Homocysteine => L-Cystathionine. Reaction R10305. No gene is listed for this step.
(6) L-Cystathionine => L-Cysteine. Reaction R01001. No gene is listed for this step.

[Formaldehyde assimilation, ribulose monophosphate pathway (module M00345, partly present)]
(1) D-Ribulose 5-phosphate + Formaldehyde <=> D-arabino-Hex-3-ulose 6-phosphate. Reaction R05338. No gene is listed for this step.
(2) D-arabino-Hex-3-ulose 6-phosphate <=> D-Fructose 6-phosphate. Reaction R05339. No gene is listed for this step.
(3) D-Fructose 6-phosphate <=> D-Fructose 1,6-bisphosphate. ATP + D-Fructose 6-phosphate <=> ADP + D-Fructose 1,6-bisphosphate (R00756, EC 2.7.1.11). Catalysed by 6-phosphofructokinase 1: pfkA (EFAU004_01292).
(4) D-Fructose 1,6-bisphosphate <=> D-Glyceraldehyde 3-phosphate. D-Fructose 1,6-bisphosphate <=> Glycerone phosphate + D-Glyceraldehyde 3-phosphate (R01068, EC 4.1.2.13). Catalysed by fructose-bisphosphate aldolase, class II: EFAU004_00358, fba (EFAU004_00695), EFAU004_00701.

[Further reactions]
Pyruvate => (S)-2-Acetolactate. (S)-2-Acetolactate + CO2 <=> 2 Pyruvate (R00226, EC 2.2.1.6). Catalysed by acetolactate synthase I/II/III large subunit: EFAU004_01802.
3-Methyl-2-oxobutanoic acid <=> L-Valine. L-Valine + 2-Oxoglutarate <=> 3-Methyl-2-oxobutanoic acid + L-Glutamate (R01214, EC 2.6.1.42). Catalysed by branched-chain amino acid aminotransferase: ilvE (EFAU004_01027).
2-Oxobutanoate => (S)-2-Aceto-2-hydroxybutanoate. Pyruvate + 2-Oxobutanoate <=> (S)-2-Aceto-2-hydroxybutanoate + CO2 (R08648, EC 2.2.1.6). Catalysed by acetolactate synthase I/II/III large subunit: EFAU004_01802.
(S)-3-Methyl-2-oxopentanoic acid <=> L-Isoleucine. L-Isoleucine + 2-Oxoglutarate <=> (S)-3-Methyl-2-oxopentanoic acid + L-Glutamate (R02199, EC 2.6.1.42). Catalysed by branched-chain amino acid aminotransferase: ilvE.
N-Succinyl-LL-2,6-diaminoheptanedioate => LL-2,6-Diaminoheptanedioate. N-Succinyl-LL-2,6-diaminoheptanedioate + H2O <=> Succinate + LL-2,6-Diaminoheptanedioate (R02734, EC 3.5.1.18). Catalysed by succinyl-diaminopimelate desuccinylase: EFAU004_01214, EFAU004_02072.
L-Cystathionine => L-Homocysteine. L-Cystathionine + H2O <=> L-Homocysteine + Ammonia + Pyruvate (R01286, EC 4.4.1.13). Catalysed by cysteine-S-conjugate beta-lyase: metB (EFAU004_00463); cysteine-S-conjugate beta-lyase: EFAU004_02223.
Carbamoyl phosphate + L-Ornithine => L-Citrulline. Carbamoyl phosphate + L-Ornithine <=> Orthophosphate + L-Citrulline (R01398, EC 2.1.3.3). Catalysed by ornithine carbamoyltransferase: arcB (EFAU004_01735).
3-Phospho-D-glycerate <=> 3-Phosphonooxypyruvate. 3-Phospho-D-glycerate + NAD+ <=> 3-Phosphonooxypyruvate + NADH + H+ (R01513, EC 1.1.1.95). Catalysed by D-3-phosphoglycerate dehydrogenase / 2-oxoglutarate reductase: EFAU004_02338.
Prephenate => Phenylpyruvate. Prephenate <=> Phenylpyruvate + H2O + CO2 (R01373, EC 4.2.1.51). Catalysed by prephenate dehydratase: EFAU004_01576.
Prephenate => 3-(4-Hydroxyphenyl)pyruvate. Prephenate + NAD+ <=> 3-(4-Hydroxyphenyl)pyruvate + CO2 + NADH + H+ (R01728, EC 1.3.1.12). Catalysed by prephenate dehydrogenase: EFAU004_01579.
L-Arogenate => L-Phenylalanine. L-Arogenate <=> L-Phenylalanine + H2O + CO2 (R00691, EC 4.2.1.51). Catalysed by prephenate dehydratase: EFAU004_01576.
D-Ribose 5-phosphate => 5-Phospho-alpha-D-ribose 1-diphosphate. ATP + D-Ribose 5-phosphate <=> AMP + 5-Phospho-alpha-D-ribose 1-diphosphate (R01049, EC 2.7.6.1). Catalysed by ribose-phosphate pyrophosphokinase: prs2 (EFAU004_00537), prs1 (EFAU004_02632).
L-Histidinol phosphate => L-Histidinol. L-Histidinol phosphate + H2O <=> L-Histidinol + Orthophosphate (R03013, EC 3.1.3.15). Catalysed by histidinol-phosphatase (PHP family): EFAU004_00302, EFAU004_00869.
Pyruvate => Oxaloacetate. ATP + Pyruvate + HCO3- <=> ADP + Orthophosphate + Oxaloacetate (R00344, EC 6.4.1.1). Catalysed by pyruvate carboxylase: EFAU004_01084.
L-Aspartate => L-Asparagine. ATP + L-Aspartate + L-Glutamine + H2O <=> AMP + Diphosphate + L-Asparagine + L-Glutamate (R00578, EC 6.3.5.4). Catalysed by asparagine synthase (glutamine-hydrolysing): asnB (EFAU004_01761).
L-Glutamate => L-Glutamine. ATP + L-Glutamate + Ammonia <=> ADP + Orthophosphate + L-Glutamine (R00253, EC 6.3.1.2). Catalysed by glutamine synthetase: glnA (EFAU004_00692).
Glycine <=> L-Serine. 5,10-Methylenetetrahydrofolate + Glycine + H2O <=> Tetrahydrofolate + L-Serine (R00945, EC 2.1.2.1). Catalysed by glycine hydroxymethyltransferase: glyA (EFAU004_02299).
L-Serine => Pyruvate. L-Serine <=> Pyruvate + Ammonia (R00220, EC 4.3.1.17). Catalysed by L-serine dehydratase: EFAU004_02453, EFAU004_02454.
2-Oxoglutarate <=> L-Glutamate. L-Alanine + 2-Oxoglutarate <=> Pyruvate + L-Glutamate (R00258, EC 2.6.1.2). Catalysed by alanine-synthesizing transaminase: alaT (EFAU004_01141).
(S)-1-Pyrroline-5-carboxylate => L-Proline. L-Proline + NAD+ <=> (S)-1-Pyrroline-5-carboxylate + NADH + H+ (R01248, EC 1.5.1.2). Catalysed by pyrroline-5-carboxylate reductase: EFAU004_02640.
O-Phospho-L-serine => L-Cysteine. O-Phospho-L-serine + Hydrogen sulfide <=> L-Cysteine + Orthophosphate (R07274, EC 2.5.1.47). Catalysed by cysteine synthase: cysM, EFAU004_01006.
L-Leucine <=> 4-Methyl-2-oxopentanoate. L-Leucine + 2-Oxoglutarate <=> 4-Methyl-2-oxopentanoate + L-Glutamate (R01090, EC 2.6.1.42). Catalysed by branched-chain amino acid aminotransferase: ilvE.

[Modules complete in this genome]
Cysteine biosynthesis, serine => cysteine (M00021)
Glycolysis, core module involving three-carbon compounds (M00002)
PRPP biosynthesis, ribose-5P => PRPP (M00005)
Proline biosynthesis, glutamate => proline (M00015)
